alpha-Linolenic acid metabolism in an organism or community that the file does not name
Subsystem of LR_RA (itsamit/BovineGut), a genome-scale metabolic model of an organism or community that the file does not name. It holds 3 reactions and 1 gene.
The model file names no subsystems; reactions are grouped by the subsystem or pathway that their identifiers have in BiGG, VMH, KEGG or MetaCyc, so a group may be only a fragment of its pathway.

1. rxn07680, EC 1.1.1.211, 1.1.1.35
   3-Hydroxy-OPC8-CoA + NAD <=> 3-Oxo-OPC8-CoA + NADH + H+  (c0ra)
   Genes: fig|6666666.1104744.peg.2092

2. rxn07688, EC 1.1.1.211, 1.1.1.35
   3-Hydroxy-OPC4-CoA + NAD <=> 3-Oxo-OPC4-CoA + NADH + H+  (c0ra)
   Genes: fig|6666666.1104744.peg.2092

3. rxn07684, EC 1.1.1.211, 1.1.1.35
   3-Hydroxy-OPC6-CoA + NAD <=> 3-Oxo-OPC6-CoA + NADH + H+  (c0ra)
   Genes: fig|6666666.1104744.peg.2092